1249655.3 (emmamglass/PATHGENN): Biotin metabolism
Organism: Ehrlichia chaffeensis str. Saint Vincent
6 reactions and 7 genes.
The model file names no subsystems; reactions are grouped by the subsystem or pathway that their identifiers have in BiGG, VMH, KEGG or MetaCyc, so a group may be only a fragment of its pathway.
Identifiers like ech:ECH_0950 are KEGG genes, often of other species, which seem to stand in for this genome's matching genes.

1. 6-Carboxyhexanoyl-Coa:L-Alanine C-Carboxyhexanoyltransferase (Decarboxylating), EC 2.3.1.47
   L-Alanine + Pimeloyl-CoA + H+ <=> 8-Amino-7-oxononanoate + CoA + CO2  (cytosol)
   Genes: ech:ECH_0950

2. 7,8-diaminonanoate transaminase, EC 2.6.1.62
   S-Adenosyl-L-methionine + 8-Amino-7-oxononanoate <=> S-Adenosyl-4-methylthio-2-oxobutanoate + 7-8-Diaminononanoate  (cytosol)
   Genes: ech:ECH_0666

3. 7,8-Diaminononanoate:carbon-dioxide cyclo-ligase, EC 6.3.3.3
   CO2 + 7-8-Diaminononanoate + ATP => Dethiobiotin + ADP + Phosphate + 3 H+  (cytosol)
   Genes: ech:ECH_1110 or sgl:SG1466

4. S-Adenosyl-L-Methionine:Malonyl-Coa O-Methyltransferase, EC 2.1.1.197
   Malonyl-CoA + S-Adenosyl-L-methionine <=> Malonyl-CoA methyl ester + S-Adenosyl-homocysteine  (cytosol)
   Genes: psal:PSLF89_480 or ech:ECH_0035

5. Biotin:CoA ligase (AMP-forming), EC 6.2.1.11, 6.3.4.10, 6.3.4.11
   BIOT + ATP => Biotinyl-5-AMP + PPi  (cytosol)
   Genes: ech:ECH_0848

6. Biotinyl-5'-AMP:apo-[carboxylase] ligase (AMP-forming), EC 6.3.4.10, 6.3.4.11, 6.3.4.15
   Apo-[carboxylase] + Biotinyl-5-AMP <=> Holo-[carboxylase] + AMP + 2 H+  (cytosol)
   Genes: ech:ECH_0848